AGORA2 Bilophila wadsworthia ATCC 49260: Pyrimidine catabolism
Organism: Bilophila wadsworthia ATCC 49260
6 reactions and 3 genes.

reaction | equation | compartment | EC | gene rule | PMID
DUTPDP: DUTP Diphosphatase | dUTP + H2O -> dUMP + H+ + Diphosphate | cytosol | 3.6.1.-, 3.6.1.23, 3.6.1.9 | T370_RS0118775 | -
NTD1: 5-Nucleotidase (dUMP) | dUMP + H2O -> Deoxyuridine + phosphate | cytosol | 3.1.3.5, 3.1.3.89 | T370_RS0115425 or T370_RS0118510 | -
NTD2: 5-Nucleotidase (UMP) | H2O + UMP -> phosphate + Uridine | cytosol | 3.1.3.5 | T370_RS0115425 | -
NTD3: 5-Nucleotidase (dCMP) | dCMP + H2O -> Deoxycytidine + phosphate | cytosol | 3.1.3.5, 3.1.3.89 | T370_RS0115425 | -
NTD4: 5-Nucleotidase (CMP) | CMP + H2O -> Cytidine + phosphate | cytosol | 3.1.3.5, 3.1.3.91 | T370_RS0115425 | -
NTD5: 5-Nucleotidase (dTMP) | dTMP + H2O -> phosphate + Thymidine | cytosol | 3.1.3.35, 3.1.3.5, 3.1.3.89 | T370_RS0115425 | -

Genes: T370_RS0118775, T370_RS0115425, T370_RS0118510